Pathway: ABC transporters - Enterobacteriaceae bacterium bta3-1
KEGG pathway ebb02010
Organism: Enterobacteriaceae bacterium bta3-1 (Prokaryotes > Bacteria > Enterobacteria > unclassified Enterobacteriaceae)
Derived from the reference map by orthology, which does not show that the pathway is active here.
Only part of this genome's gene assignments is listed here.
Class: Environmental Information Processing > Membrane transport

[Interactions and regulation (reference wiring, genes placed by orthology)]
  Sulfate/Thiosulfate is linked to the complex of cysA + cysW + cyeT + cysP (relation type not given).
  Orthophosphate is linked to the complex of pstB + pstA + pstC + pstS/F652_3390 [pstS] (relation type not given).
  L-Lysine/L-Arginine/L-Ornithine is linked to the complex of hisQ + hisM + hisP (relation type not given).
  L-Glutamine is linked to the complex of F652_1800 [glnQ] + F652_1799 [glnP] + F652_1798 [glnH] (relation type not given).
  Orthophosphoric monoester is linked to the complex of F652_3961 [phnC] + phnE + F652_3960 [phnD] (relation type not given).
  L-Histidine is linked to the complex of hisP + hisQ + hisM + F652_1947 [hisJ] (relation type not given).
  Lipopolysaccharide is linked to F652_905 [wzm] (relation type not given).
  Taurine is linked to the complex of tauB + tauC + tauA (relation type not given).
  L-Arginine is linked to the complex of artP + artQ + artM + artI + artJ (relation type not given).
  L-Glutamate/L-Aspartate is linked to the complex of gltL + gltJ + gltK + gltI (relation type not given).
  Spermidine/Putrescine is linked to the complex of potA + potB + potC + potD (relation type not given).
  Thiamine is linked to the complex of thiQ + F652_2605 [thiP] + F652_2604 [thiB] (relation type not given).
  Molybdate is linked to the complex of modF + modC + modB + modA/F652_1151 [modA] (relation type not given).
  L-Cystine is linked to the complex of F652_1666 [tcyC] + F652_1472 [tcyB] + F652_1471 [tcyA] (relation type not given).
  Lipoprotein is linked to the complex of lolD + lolC/lolE (relation type not given).
  Putrescine is linked to the complex of potI + potG + potF + potH (relation type not given).
  Lipopolysaccharide is linked to the complex of lptB + F652_2864 [lptG]/F652_3800 [lptG] + F652_2865 [lptF]/F652_3799 [lptF] (relation type not given).
  Heme is linked to the complex of ccmA + ccmB + ccmC (relation type not given).
  Maltose/Maltodextrin is linked to the complex of malK/F652_1712 [msmX] + malG + malF + F652_3701 [malE] (relation type not given).
  Betaine/Choline/L-Proline is linked to the complex of proV + proW + proX (relation type not given).
  Betaine/Choline/L-Proline is linked to the complex of yehX + yehY/yehW + yehZ (relation type not given).
  Galactose oligosaccharide/Cyclomaltodextrin/Maltodextrin is linked to malK/F652_1712 [msmX] (relation type not given).
  L-Valine/L-Leucine/L-Isoleucine is linked to the complex of livF + livG + livM + livH + livK (relation type not given).
  Melibiose/Raffinose/Isomaltotriose is linked to F652_1712 [msmX] (relation type not given).
  Mannitol/D-Sorbitol is linked to malK/F652_1712 [msmX] (relation type not given).
  D-Methionine is linked to the complex of F652_2698 [metN] + F652_2699 [metI] + F652_2700 [metQ]/F652_451 [metQ] (relation type not given).
  Sucrose/Maltose/alpha,alpha-Trehalose is linked to F652_1712 [msmX] (relation type not given).
  Oligopeptide is linked to the complex of oppF + oppD + oppC + oppB + mppA/oppA/F652_2881 [oppA] (relation type not given).
  Dipeptide/Heme/5-Aminolevulinate is linked to the complex of dppF + dppD + dppC + dppB + F652_3179 [dppA] (relation type not given).
  alpha,alpha-Trehalose/Maltose is linked to malK (relation type not given).
  Cellobiose is linked to F652_1712 [msmX] (relation type not given).
  alpha-1,5-L-Arabinobiose/alpha-1,5-L-Arabinotriose/alpha-1,5-L-Arabinotetraose is linked to F652_1712 [msmX] (relation type not given).
  Chitobiose is linked to F652_1712 [msmX] (relation type not given).
  Phospholipid is linked to the complex of yrbF + yrbE + yrbC + yrbD + yrbB (relation type not given).
  Vitamin B12 is linked to the complex of btuD + btuC + btuF (relation type not given).
  Fe(III)hydroxamate is linked to the complex of fhuD + fhuB + fhuC (relation type not given).
  D-Glucose/D-Mannose is linked to the complex of F652_1712 [msmX] + F652_3679 [gtsA] (relation type not given).
  Zinc cation is linked to the complex of znuC + znuB + znuA (relation type not given).
  L-Arabinose is linked to the complex of araG + F652_1319 [araH] + araF (relation type not given).
  Methyl beta-D-galactoside is linked to the complex of F652_538 [mglA] + F652_539 [mglC] + mglB (relation type not given).
  AI-2/D-Ribose/D-Xylose is linked to the complex of rbsA + rbsC + rbsB (relation type not given).
  D-Galactofuranose is linked to the complex of ytfO + ytfR + ytfT/ytfF (relation type not given).
  Cobalt ion is linked to the complex of cbiQ + cbiM + cbiO + cbiN (relation type not given).
  Nickel is linked to the complex of cbiQ + cbiM + cbiO (relation type not given).
  Biotin is linked to the complex of F652_1732 [ecfT] + F652_1731 [ecfA1] + F652_1730 [ecfA2] (relation type not given).
  sn-Glycerol 3-phosphate is linked to the complex of ugpC + ugpE + ugpA + F652_3308 [ugpB] (relation type not given).

[Genes]
  livG (F652_3311): Branched-chain amino acid transport ATP-binding protein LivG [K01995]
  livF (F652_3310): Branched-chain amino acid transport ATP-binding protein LivF [K01996]
  livH (F652_3313): High-affinity branched-chain amino acid transport system permease protein LivH [K01997]
  livM (F652_3312): Branched-chain amino acid transport system permease protein LivM [K01998]
  livK (F652_3315): High-affinity leucine-specific transport system, periplasmic binding protein LivK [K01999]
  proV (F652_564): L-proline glycine betaine ABC transport system permease protein ProV [K02000; EC 7.6.2.9]
  proW (F652_563): L-proline glycine betaine ABC transport system permease protein ProW [K02001]
  proX (F652_562): L-proline glycine betaine binding ABC transporter protein ProX [K02002]
  cbiO (F652_144): ATPase component CbiO of energizing module of cobalt ECF transporter [K02006]
  cbiM (F652_141): Substrate-specific component CbiM of cobalt ECF transporter [K02007]
  cbiQ (F652_143): Transmembrane component CbiQ of energizing module of cobalt ECF transporter [K02008]
  cbiN (F652_142): Additional substrate-specific component CbiN of cobalt ECF transporter [K02009]
  modC (F652_426): Molybdenum transport ATP-binding protein ModC [K02017; EC 7.3.2.5]
  modB (F652_425): Molybdenum transport system permease protein ModB [K02018]
  F652_1151: Molybdenum-binding periplasmic protein [K02020]
  modA (F652_424): Molybdenum ABC transporter, periplasmic molybdenum-binding protein ModA [K02020]
  pstB (F652_2111): Phosphate transport ATP-binding protein PstB [K02036; EC 7.3.2.1]
  pstB (F652_3393): Phosphate transport ATP-binding protein PstB [K02036; EC 7.3.2.1]
  pstC (F652_2113): Phosphate transport system permease protein PstC [K02037]
  pstC (F652_3391): Phosphate transport system permease protein PstC [K02037]
  pstA (F652_2112): Phosphate transport system permease protein PstA [K02038]
  pstA (F652_3392): Phosphate transport system permease protein PstA [K02038]
  pstS (F652_2117): Phosphate ABC transporter, periplasmic phosphate-binding protein PstS [K02040]
  F652_3390: Phosphate ABC transporter, periplasmic phosphate-binding protein PstS [K02040]
  F652_3961: Phosphonate ABC transporter ATP-binding protein [K02041; EC 7.3.2.2]
  phnE (F652_3959): Phosphonate ABC transporter permease protein phnE [K02042]
  F652_3960: Phosphonate ABC transporter phosphate-binding periplasmic component [K02044]
  cysA (F652_482): Sulfate and thiosulfate import ATP-binding protein CysA [K02045; EC 7.3.2.3]
  cyeT (F652_480): Sulfate transport system permease protein CysT [K02046]
  cysW (F652_481): Sulfate transport system permease protein CysW [K02047]
  cysP (F652_479): Sulfate and thiosulfate binding protein CysP [K02048]
  thiQ (F652_2606): Thiamin ABC transporter, ATPase component/Thiamine transport ATP-binding protein thiQ [K02062; EC 7.6.2.15]
  F652_2605: Thiamin ABC transporter, transmembrane component [K02063]
  F652_2604: Thiamin ABC transporter, substrate-binding component [K02064]
  yrbF (F652_2751): putative ABC transporter, ATP-binding protein YrbF [K02065]
  yrbE (F652_2750): putative ABC transporter, permease component YrbE [K02066]
  yrbD (F652_2749): putative ABC transporter, periplasmic component YrbD [K02067]
  F652_2698: Methionine ABC transporter ATP-binding protein [K02071]
  F652_2699: Methionine ABC transporter permease protein [K02072]
  F652_2700: Methionine ABC transporter substrate-binding protein [K02073]
  F652_451: Methionine ABC transporter substrate-binding protein [K02073]
  ccmA (F652_2004): ABC transporter involved in cytochrome c biogenesis, ATPase component CcmA [K02193; EC 7.6.2.5]
  ccmB (F652_2003): ABC transporter involved in cytochrome c biogenesis, CcmB subunit [K02194]
  ccmC (F652_2002): Cytochrome c-type biogenesis protein CcmC, putative heme lyase for CcmE [K02195]
  ccmD (F652_2001): Cytochrome c-type biogenesis protein CcmD, interacts with CcmCE [K02196]
  F652_1471: Cystine-binding periplasmic protein precursor [K02424]
  F652_1581: ABC transporter ATP-binding protein [K02471]
  modF (F652_421): Putative molybdenum transport ATP-binding protein modF [K05776]
  F652_3308: Glycerol-3-phosphate ABC transporter, periplasmic glycerol-3-phosphate-binding protein [K05813]
  ugpA (F652_3307): Glycerol-3-phosphate ABC transporter, permease protein UgpA [K05814]
  ugpE (F652_3306): Glycerol-3-phosphate ABC transporter, permease protein UgpE [K05815]
  ugpC (F652_3305): Glycerol-3-phosphate ABC transporter, ATP-binding protein UgpC [K05816; EC 7.6.2.10]
  yehZ (F652_465): Osmoprotectant ABC transporter binding protein YehZ [K05845]
  yehY (F652_466): Osmoprotectant ABC transporter permease protein YehY [K05846]
  yehW (F652_468): Osmoprotectant ABC transporter inner membrane protein YehW [K05846]
  yehX (F652_467): Osmoprotectant ABC transporter ATP-binding subunit YehX [K05847; EC 7.6.2.9]
  btuC (F652_1198): Vitamin B12 ABC transporter, permease component BtuC [K06073]
  btuD (F652_1199): Vitamin B12 ABC transporter, ATPase component BtuD [K06074; EC 7.6.2.8]
  rbsD (F652_3369): D-ribose pyranase [K06726; EC 5.4.99.62]
  btuF (F652_101): Vitamin B12 ABC transporter, B12-binding component BtuF [K06858]
  lptB (F652_2757): Lipopolysaccharide ABC transporter, ATP-binding protein LptB [K06861; EC 7.5.2.5]
  F652_2865: putative permease [K07091]
  F652_3799: Permease Ygh-P1, YjgP/YjgQ family [K07091]
  yrbB (F652_2747): Uncharacterized protein YrbB [K07122]
  yrbC (F652_2748): putative ABC transporter, auxiliary component YrbC [K07323]
  F652_905: ABC transporter, permease protein, ABC-2 family [K09690]
  lolC (F652_1069): Lipoprotein releasing system transmembrane protein LolC [K09808]
  lolE (F652_1071): Lipoprotein releasing system transmembrane protein LolE [K09808]
  lolD (F652_1070): Lipoprotein releasing system ATP-binding protein LolD [K09810; EC 7.6.2.-]
  ftsX (F652_3328): Cell division protein FtsX [K09811]
  ftsE (F652_3329): Cell division transporter, ATP-binding protein FtsE [K09812]
  znuA (F652_1029): Zinc ABC transporter, periplasmic-binding protein ZnuA [K09815]
  znuB (F652_1027): Zinc ABC transporter, inner membrane permease protein ZnuB [K09816]
  znuC (F652_1028): Zinc ABC transporter, ATP-binding protein ZnuC [K09817; EC 7.2.2.20]
  artJ (F652_645): Arginine ABC transporter, periplasmic arginine-binding protein ArtJ [K09996]
  artI (F652_649): Arginine ABC transporter, periplasmic arginine-binding protein ArtI [K09997]
  artM (F652_647): Arginine ABC transporter, permease protein ArtM [K09998]
  artQ (F652_648): Arginine ABC transporter, permease protein ArtQ [K09999]
  artP (F652_650): Arginine ABC transporter, ATP-binding protein ArtP [K10000; EC 7.4.2.1]
  gltI (F652_337): Glutamate Aspartate periplasmic binding protein precursor GltI [K10001]
  gltK (F652_335): Glutamate Aspartate transport system permease protein GltK [K10002]
  gltJ (F652_336): Glutamate Aspartate transport system permease protein GltJ [K10003]
  gltL (F652_334): Glutamate Aspartate transport ATP-binding protein GltL [K10004; EC 7.4.2.1]
  F652_1472: Cystine ABC transporter, permease protein [K10009]
  F652_1666: Cystine ABC transporter, ATP-binding protein [K10010; EC 7.4.2.1]
  F652_1947: Histidine ABC transporter, histidine-binding periplasmic protein precursor HisJ [K10014]
  hisM (F652_1945): Histidine ABC transporter, permease protein HisM [K10015]
  hisQ (F652_1946): Histidine ABC transporter, permease protein HisQ [K10016]
  hisP (F652_1944): Histidine ABC transporter, ATP-binding protein HisP [K10017; EC 7.4.2.1]
  F652_1798: Glutamine ABC transporter, periplasmic glutamine-binding protein [K10036]
  F652_1799: Glutamate transport membrane-spanning protein [K10037]
  F652_1800: Glutamate transport ATP-binding protein [K10038; EC 7.4.2.1]
  F652_3701: Maltose/maltodextrin ABC transporter, substrate binding periplasmic protein MalE [K10108]
  malF (F652_3700): Maltose/maltodextrin ABC transporter, permease protein MalF [K10109]
  malG (F652_3699): Maltose/maltodextrin ABC transporter, permease protein MalG [K10110]
  malK (F652_3702): Maltose/maltodextrin transport ATP-binding protein MalK [K10111; EC 7.5.2.-]
  F652_1712: Multiple sugar ABC transporter, ATP-binding protein [K10112; EC 7.5.2.-]
  rbsB (F652_3366): Ribose ABC transport system, periplasmic ribose-binding protein RbsB [K10439]
  rbsC (F652_3367): Ribose ABC transport system, permease protein RbsC [K10440]
  rbsA (F652_3368): Ribose ABC transport system, ATP-binding protein RbsA [K10441; EC 7.5.2.7]
  araF (F652_1321): L-arabinose-binding periplasmic protein precursor AraF [K10537]
  F652_1319: L-arabinose transport system permease protein [K10538]
  araG (F652_1320): L-arabinose transport ATP-binding protein AraG [K10539; EC 7.5.2.12]
  mglB (F652_537): Galactose/methyl galactoside ABC transport system, D-galactose-binding periplasmic protein MglB [K10540]
  F652_539: Galactose/methyl galactoside ABC transport system, permease protein MglC [K10541]
  F652_538: Galactose/methyl galactoside ABC transport system, ATP-binding protein MglA [K10542; EC 7.5.2.11]
  ytfR (F652_297): Putative sugar ABC transport system, ATP-binding protein YtfR [K10820; EC 7.5.2.9]
  oppF (F652_1547): Oligopeptide transport ATP-binding protein OppF [K10823]
  fhuC (F652_2522): Ferric hydroxamate ABC transporter, ATP-binding protein FhuC [K10829; EC 7.2.2.16]
  tauB (F652_3056): Taurine transport ATP-binding protein TauB [K10831; EC 7.6.2.7]
  potD (F652_1538): ABC transporter, periplasmic spermidine putrescine-binding protein PotD [K11069]
  potC (F652_1536): Spermidine Putrescine ABC transporter permease component potC [K11070]
  potB (F652_1535): Spermidine Putrescine ABC transporter permease component PotB [K11071]
  potA (F652_1534): Putrescine transport ATP-binding protein PotA [K11072; EC 7.6.2.11]
  potF (F652_637): Putrescine ABC transporter putrescine-binding protein PotF [K11073]
  potI (F652_640): Putrescine transport system permease protein PotI [K11074]
  potH (F652_639): Putrescine transport system permease protein PotH [K11075]
  potG (F652_638): Putrescine transport ATP-binding protein PotG [K11076; EC 7.6.2.16]
  msbA (F652_701): Lipid A export ATP-binding/permease protein MsbA [K11085; EC 7.5.2.6]
  F652_2864: putative Permease [K11720]
  F652_3800: Permease Ygh-P2, YjgP/YjgQ family [K11720]
  F652_3179: Dipeptide-binding ABC transporter, periplasmic substrate-binding component [K12368]
  dppB (F652_3178): Dipeptide transport system permease protein DppB [K12369]
  dppC (F652_3177): Dipeptide transport system permease protein DppC [K12370]
  dppD (F652_3176): Dipeptide transport ATP-binding protein DppD [K12371]
  dppF (F652_3175): Dipeptide transport ATP-binding protein DppF [K12372]
  lktB (F652_1825): LktB [K12541]
  F652_1805: ABC transporter, periplasmic substrate-binding protein [K13893]
  oppB (F652_1806): Oligopeptide transport system permease protein OppB [K13894]
  oppC (F652_1807): Oligopeptide transport system permease protein OppC [K13895]
  F652_1808: Putative ABC transporter ATP-binding protein [K13896]
  tauA (F652_3057): Taurine-binding periplasmic protein TauA [K15551]
  tauC (F652_3055): Taurine transport system permease protein TauC [K15552]
  mppA (F652_1507): Periplasmic Murein Peptide-Binding Protein MppA [K15580]
  oppA (F652_1551): Oligopeptide ABC transporter, periplasmic oligopeptide-binding protein OppA [K15580]
  F652_2881: Oligopeptide ABC transporter, periplasmic oligopeptide-binding protein OppA [K15580]
  oppB (F652_1550): Oligopeptide transport system permease protein OppB [K15581]
  oppC (F652_1549): Oligopeptide transport system permease protein OppC [K15582]
  oppD (F652_1548): Oligopeptide transport ATP-binding protein OppD [K15583]
  cydC (F652_671): Transport ATP-binding protein CydC [K16012]
  cydD (F652_672): Transport ATP-binding protein CydD [K16013]
  F652_1732: Transmembrane component of energizing module of queuosine-regulated ECF transporter [K16785]
  F652_1731: ATPase component of energizing module of queuosine-regulated ECF transporter [K16786; EC 7.-.-.-]
  F652_1730: ATPase component of energizing module of queuosine-regulated ECF transporter [K16787; EC 7.-.-.-]
  F652_3679: ABC-type sugar transport system, periplasmic component [K17315]
  F652_2245: ATP-binding component of a transport system [K18889]
  F652_2244: ABC-type multidrug transport system, ATPase and permease components [K18890]
  sapA (F652_1523): Peptide transport periplasmic protein SapA [K19226]
  sapB (F652_1524): Peptide transport system permease protein SapB [K19227]
  sapC (F652_1525): Peptide transport system permease protein SapC [K19228]
  sapD (F652_1526): Peptide transport system ATP-binding protein SapD [K19229]
  sapF (F652_1527): Peptide transport system ATP-binding protein SapF [K19230]
  F652_3498: Sulfate-binding protein Sbp [K23163]
  fhuD (F652_2521): Ferric hydroxamate ABC transporter, periplasmic substrate binding protein FhuD [K23227]
  fhuB (F652_2520): Ferric hydroxamate ABC transporter, permease component FhuB [K23228]
  ytfO (F652_296): Putative sugar ABC transport system, periplasmic binding protein YtfQ precursor [K23508]
  ytfT (F652_298): Putative sugar ABC transport system, permease protein YtfT [K23509]
  ytfF (F652_299): Putative sugar ABC transport system, permease protein YjfF [K23509]
